One subsystem of test (arendma/Crekapp), a genome-scale metabolic model of an organism or community that the file does not name: 5 reactions and 2 genes.

1. trans,trans,cis-geranylgeranyl diphosphate synthase (No1)
   trans,trans-Farnesyl diphosphate + Isopentenyl diphosphate + 1.8519e-05 prot_A0A2K3CRJ1 → Diphosphate + trans,trans,cis-Geranylgeranyl diphosphate  (cytosol)
   Genes: A0A2K3CRJ1

2. dehydrodolichol diphosphate synthase, EC 2.5.1.-
   7 Isopentenyl diphosphate + trans,trans,cis-Geranylgeranyl diphosphate → Dehydrodolichol diphosphate + 7 Diphosphate  (cytosol)

3. dehydrodolichol diphosphate saturase
   Dehydrodolichol diphosphate + 2 NADH → Dolichyl diphosphate + 2 NAD+  (cytosol)

4. geranylgeranyl-diphosphate:isopentenyl-diphosphate transtransferase (adding 5 isopentenyl units) (No1)
   Geranylgeranyl diphosphate [chloroplast] + 5 Isopentenyl diphosphate [chloroplast] + 1.3228e-05 prot_A8HRQ4 [cytosol] → 5 Diphosphate [chloroplast] + Solanesyl pyrophosphate [chloroplast]
   Genes: A8HRQ4

5. (E)-octaprenyl-diphosphate:isopentenyl-diphosphate octaprenyltranstransferase (No1)
   Geranyl diphosphate [chloroplast] + 7 Isopentenyl diphosphate [chloroplast] + 0.00012963 prot_A8HRQ4 [cytosol] → 7 Diphosphate [chloroplast] + Solanesyl pyrophosphate [chloroplast]
   Genes: A8HRQ4

Genes: A0A2K3CRJ1, A8HRQ4

Subsystem: Terpenoid backbone biosynthesis